Aminoacyl-tRNA biosynthesis in an organism or community that the file does not name
Subsystem of gimme_rna_output (diCenzo-GC/Tn-Core), a genome-scale metabolic model of an organism or community that the file does not name. It holds 21 reactions and 22 genes.
The model file names no subsystems; reactions are grouped by the subsystem or pathway that their identifiers have in BiGG, VMH, KEGG or MetaCyc, so a group may be only a fragment of its pathway.

1. L-Alanyl-tRNA(Ala) synthetase (rxn06300), EC 6.1.1.7
   H+ + ATP + L-Alanine + tRNA(Ala) → PPi + AMP + L-Alanyl-tRNA  (cytosol)
   Genes: smc00475
   Note: PROTEIN_ASSOCIATION:Sc00475;PROTEIN_CLASS:6.1.1.7

2. L-Arginyl-tRNA(Arg) synthetase (rxn06432), EC 6.1.1.19
   H+ + ATP + L-Arginine + tRNA(Arg) → PPi + AMP + L-Arginyl-tRNA  (cytosol)
   Genes: smc02073
   Note: PROTEIN_ASSOCIATION:argS;PROTEIN_CLASS:6.1.1.19

3. L-Aspartyl-tRNA(Asn) synthetase (rxn06433), EC 6.1.1.23
   H+ + ATP + L-Aspartate + tRNA(Asp) → PPi + AMP + Asp-tRNA(Asn)  (cytosol)
   Genes: unknown gene
   Note: PROTEIN_ASSOCIATION:Unknown;PROTEIN_CLASS:6.1.1.23

4. L-Aspartyl-tRNA(Asn) amidotransferase (rxn11595), EC 6.3.5.6
   ATP + H2O + L-Asparagine + Asp-tRNA(Asn) → H+ + ADP + Phosphate + L-Glutamate + Asn-tRNA(Asn)  (cytosol)
   Genes: smc01350 and smc01352 and smc01353
   Note: PROTEIN_ASSOCIATION:(gatB and gatA and gatC);PROTEIN_CLASS:6.3.5.6

5. L-Glutamyl-tRNA(Gln) synthetase (rxn06436), EC 6.1.1.24
   H+ + ATP + L-Glutamate + tRNA(Gln) → PPi + AMP + Glu-tRNA(Gln)  (cytosol)
   Genes: unknown gene
   Note: PROTEIN_ASSOCIATION:Unknown;PROTEIN_CLASS:6.1.1.23

6. L-Glutamyl-tRNA(Gln) amidotransferase (rxn10534), EC 6.3.5.7
   ATP + H2O + L-Glutamine + Glu-tRNA(Gln) → H+ + ADP + Phosphate + L-Glutamate + Gln-tRNA(Gln)  (cytosol)
   Genes: smc01350 and smc01352 and smc01353
   Note: PROTEIN_ASSOCIATION:(gatB and gatA and gatC);PROTEIN_CLASS:6.3.5.7

7. L-Aspartyl-tRNA(Asp) synthetase (rxn06936), EC 6.1.1.12, 6.1.1.23
   H+ + ATP + L-Aspartate + tRNA(Asp) → PPi + AMP + L-Aspartyl-tRNA(Asp)  (cytosol)
   Genes: smc01756
   Note: PROTEIN_ASSOCIATION:aspS;PROTEIN_CLASS:6.1.1.12

8. L-Cysteinyl-tRNA(Cys) synthetase (rxn06435), EC 6.1.1.16
   H+ + ATP + L-Cysteine + tRNA(Cys) → PPi + AMP + L-Cysteinyl-tRNA(Cys)  (cytosol)
   Genes: smc02551
   Note: PROTEIN_ASSOCIATION:cysS;PROTEIN_CLASS:6.1.1.16

9. L-Glycyl-tRNA(Gly) synthetase (rxn06438), EC 6.1.1.14
   Glycine + H+ + ATP + tRNA(Gly) → PPi + AMP + Glycyl-tRNA(Gly)  (cytosol)
   Genes: smc00851 and smc00855
   Note: PROTEIN_ASSOCIATION:(GlyS and GlyQ);PROTEIN_CLASS:6.1.1.14

10. L-Isoleucyl:tRNA(Ile) synthetase (rxn06440), EC 6.1.1.5
   H+ + ATP + L-Isoleucine + tRNA(Ile) → PPi + AMP + L-Isoleucyl-tRNA(Ile)  (cytosol)
   Genes: smc00908
   Note: PROTEIN_ASSOCIATION:ileS;PROTEIN_CLASS:6.1.1.5

11. L-Leucyl-tRNA(Leu) synthetase (rxn06441), EC 6.1.1.4
   H+ + ATP + L-Leucine + tRNA(Leu) → PPi + AMP + L-Leucyl-tRNA  (cytosol)
   Genes: smc02804
   Note: PROTEIN_ASSOCIATION:leuS;PROTEIN_CLASS:6.1.1.4

12. L-Lysyl-tRNA(Lys) synthetase (rxn06442), EC 6.1.1.6
   H+ + ATP + L-Lysine + tRNA(Lys) → PPi + AMP + L-Lysyl-tRNA  (cytosol)
   Genes: smc03173
   Note: PROTEIN_ASSOCIATION:lysS;PROTEIN_CLASS:6.1.1.6

13. L-Methionyl-tRNA(Met) synthetase (rxn06443), EC 6.1.1.10
   H+ + ATP + L-Methionine + tRNA(Met) → PPi + AMP + L-Methionyl-tRNA  (cytosol)
   Genes: smc01192
   Note: PROTEIN_ASSOCIATION:metG;PROTEIN_CLASS:6.1.1.10

14. L-Phenylalanyl-tRNA(Phe) synthetase (rxn06444), EC 6.1.1.20
   H+ + ATP + L-Phenylalanine + tRNA(Phe) → PPi + AMP + L-Phenylalanyl-tRNA(Phe)  (cytosol)
   Genes: smc00365 and smc00366
   Note: PROTEIN_ASSOCIATION:(PheS and PheT);PROTEIN_CLASS:6.1.1.20

15. L-Prolyl-tRNA(Pro) synthetase (rxn06445), EC 6.1.1.15
   H+ + ATP + L-Proline + tRNA(Pro) → PPi + AMP + L-Prolyl-tRNA(Pro)  (cytosol)
   Genes: smc01934
   Note: PROTEIN_ASSOCIATION:proS;PROTEIN_CLASS:6.1.1.15

16. L-Seryl-tRNA(Ser) synthetase (rxn06446), EC 6.1.1.11
   H+ + ATP + L-Serine + tRNA(Ser) → PPi + AMP + L-Seryl-tRNA(Ser)  (cytosol)
   Genes: smc02064
   Note: PROTEIN_ASSOCIATION:serS;PROTEIN_CLASS:6.1.1.11

17. L-Threonyl-tRNA(Thr) synthetase (rxn06447), EC 6.1.1.3
   L-Threonine + H+ + ATP + tRNA(Thr) → PPi + AMP + L-Threonyl-tRNA(Thr)  (cytosol)
   Genes: smc01010
   Note: PROTEIN_ASSOCIATION:thrS;PROTEIN_CLASS:6.1.1.3

18. L-Tryptophanyl-tRNA(Trp) synthetase (rxn06448), EC 6.1.1.2
   H+ + ATP + L-Tryptophan + tRNA(Trp) → PPi + AMP + L-Tryptophanyl-tRNA(Trp)  (cytosol)
   Genes: smc01121
   Note: PROTEIN_ASSOCIATION:trpS;PROTEIN_CLASS:6.1.1.2

19. L-Tyrosyl-tRNA(Tyr) synthetase (rxn06280), EC 6.1.1.1
   H+ + ATP + L-Tyrosine + tRNA(Tyr) → PPi + AMP + L-Tyrosyl-tRNA(Tyr)  (cytosol)
   Genes: smc00526
   Note: PROTEIN_ASSOCIATION:tyrS;PROTEIN_CLASS:6.1.1.1

20. L-Valyl-tRNA(Val) synthetase (rxn06449), EC 6.1.1.9
   H+ + ATP + L-Valine + tRNA(Val) → PPi + AMP + L-Valyl-tRNA(Val)  (cytosol)
   Genes: smc02080
   Note: PROTEIN_ASSOCIATION:valS;PROTEIN_CLASS:6.1.1.9

21. L-Histidyl-tRNA(His) synthetase (rxn06439), EC 6.1.1.21
   H+ + ATP + L-Histidine + tRNA(His) → PPi + AMP + L-Histidyl-tRNA(His)  (cytosol)
   Genes: smc00919
   Note: PROTEIN_ASSOCIATION:hisS;PROTEIN_CLASS:6.1.1.21